Fructose and mannose metabolism in Glutamicibacter arilaitensis KLBMP 5180
Subsystem of EMBL GEMs Glutamicibacter arilaitensis KLBMP 5180, a genome-scale metabolic model of Glutamicibacter arilaitensis KLBMP 5180. It holds 3 reactions and 3 genes.
The model file names no subsystems; reactions are grouped by the subsystem or pathway that their identifiers have in BiGG, VMH, KEGG or MetaCyc, so a group may be only a fragment of its pathway.

1. D Fructose 1 phosphate D glyceraldehyde 3 phosphate lyase (FBA2), EC 4.1.2.13
   D-Fructose 1-phosphate ⇌ Dihydroxyacetone phosphate + D-Glyceraldehyde  (cytosol)
   Genes: WP_060702964.1

2. L-rhamnose transport via proton symport (RMNt)
   H+ [extracellular space] + L-Rhamnose [extracellular space] → H+ [cytosol] + L-Rhamnose [cytosol]
   Genes: WP_098945564.1

3. D sorbitol dehydrogenase  D fructose producing (SBTD_D2), EC 1.1.1.15
   NAD+ + D-Sorbitol → D-Fructose + H+ + NADH  (cytosol)
   Genes: WP_060702618.1